coenzyme A biosynthesis I (prokaryotic) in Phocaeicola dorei DSM 17855
Subsystem of Generated by homology with MetaCyc database (JunGeng/Microbiota-D3), a genome-scale metabolic model of Phocaeicola dorei DSM 17855. It holds 3 reactions and 2 genes.

1. phosphopantothenoylcysteine synthetase (P-PANTOCYSLIG-RXN), EC 6.3.2.5
   (R)-4'-phosphopantothenate + CTP + L-cysteine → CMP + diphosphate + H+ + (R)-4'-phosphopantothenoyl-L-cysteine  (system)
   Genes: coaBC [WP_007838405.1]

2. phosphopantothenoylcysteine decarboxylase;4'-phosphopantothenoylcysteine decarboxylase (P-PANTOCYSDECARB-RXN), EC 4.1.1.36
   H+ + (R)-4'-phosphopantothenoyl-L-cysteine → CO2 + 4'-phosphopantetheine  (system)
   Genes: coaBC [WP_007838405.1]

3. 4'-phosphopantetheine adenylyltransferase;pantetheine-phosphate adenylyltransferase;4'-phosphopantotheine adenylyltransferase (PANTEPADENYLYLTRAN-RXN), EC 2.7.7.3
   ATP + 4'-phosphopantetheine + H+ → 3'-dephospho-CoA + diphosphate  (system)
   Genes: coaD [WP_007834356.1]